A KEGG organism pathway
Organism: Campylobacter jejuni subsp. jejuni 81-176 (Prokaryotes > Bacteria > Campylobacterota > Campylobacter)
The steps and any description are KEGG's general ones. This genome's genes are matched to them by orthology.

Genes
  ddlA (CJJ81176_0819): D-alanine--D-alanine ligase [K01921; EC 6.3.2.4]
  alr (CJJ81176_0914): alanine racemase [K01775; EC 5.1.1.1]
  CJJ81176_0816: Mur ligase family protein [K01929; EC 6.3.2.10]
  mraY (CJJ81176_0459): phospho-N-acetylmuramoyl-pentapeptide-transferase [K01000; EC 2.7.8.13]
  murG (CJJ81176_1058): UDP-N-acetylglucosamine--N-acetylmuramyl-(pentapeptide) pyrophosphoryl-undecaprenol N-acetylglucosamine transferase [K02563; EC 2.4.1.227]

Name of this pathway: Vancomycin resistance - Campylobacter jejuni subsp. jejuni 81-176
KEGG pathway cjj01502
Class: Human Diseases > Drug resistance: antimicrobial
